# Biosynthesis of unsaturated fatty acids - Ralstonia pickettii 12D
KEGG pathway rpf01040
Organism: Ralstonia pickettii 12D (Prokaryotes > Bacteria > Betaproteobacteria > Ralstonia)
Derived from the reference map by orthology, which does not show that the pathway is active here.
Class: Metabolism > Lipid metabolism

[Reactions]
* Palmitoyl-CoA => Hexadecanoic acid. Palmitoyl-CoA + H2O <=> CoA + Hexadecanoic acid (R01274, EC 3.1.2.2, 3.1.2.-). Catalysed by acyl-CoA thioesterase I: Rpic12D_1530; acyl-CoA thioesterase: Rpic12D_0368.
* Stearoyl-CoA => Oleoyl-CoA. Stearoyl-CoA + 2 Ferrocytochrome b5 + Oxygen + 2 H+ <=> Oleoyl-CoA + 2 Ferricytochrome b5 + 2 H2O (R02222, EC 1.14.19.1). Catalysed by stearoyl-CoA desaturase (Delta-9 desaturase): Rpic12D_2328.
* Palmitoyl-CoA => Palmitoleoyl-CoA. Palmitoyl-CoA + 2 Ferrocytochrome b5 + Oxygen + 2 H+ <=> Palmitoleoyl-CoA + 2 Ferricytochrome b5 + 2 H2O (R12173, EC 1.14.19.1). Catalysed by stearoyl-CoA desaturase (Delta-9 desaturase): Rpic12D_2328.
